Metabolic pathways - Oryctolagus cuniculus (rabbit) (part 5 of 14)
KEGG pathway ocu01100
Organism: Oryctolagus cuniculus (rabbit) (Eukaryotes > Animals > Mammals > Lagomorpha)
The steps and any description are KEGG's general ones. This genome's genes are matched to them by orthology.

## Proline biosynthesis, glutamate => proline (module M00015, complete in this genome)
3. L-Glutamate 5-semialdehyde <=> (S)-1-Pyrroline-5-carboxylate. L-Glutamate 5-semialdehyde <=> (S)-1-Pyrroline-5-carboxylate + H2O (R03314). Non-enzymatic.
4. (S)-1-Pyrroline-5-carboxylate <=> L-Proline. Reaction R01251 (PYCR1, PYCR2, PYCR3), as in step 3 of module M00972.

## Acylglycerol degradation (module M00098, complete in this genome)
1. Triacylglycerol <=> 1,2-Diacyl-sn-glycerol. Triacylglycerol + H2O <=> 1,2-Diacyl-sn-glycerol + Fatty acid (R02250, EC 3.1.1.3). Catalysed by bile salt-stimulated lipase: CEL (100009339); patatin-like phospholipase domain-containing protein 3: 100344884, 103346296; pancreatic triacylglycerol lipase: PNLIP (100009157), 100339265, 100339512; pancreatic lipase-related protein 1: PNLIPRP1 (100349526); pancreatic lipase-related protein 2: PNLIPRP2 (100339763); gastric triacylglycerol lipase: LIPF (100338083); patatin-like phospholipase domain-containing protein 2: PNPLA2 (127486103); hepatic triacylglycerol lipase: LIPC (100008678); endothelial lipase: LIPG (100342293).
2. 1,2-Diacyl-sn-glycerol <=> 1-Acylglycerol. 1,2-Diacyl-sn-glycerol + H2O <=> 1-Acylglycerol + Fatty acid (R02687, EC 3.1.1.3). Catalysed by bile salt-stimulated lipase: CEL; patatin-like phospholipase domain-containing protein 3: 100344884, 103346296; pancreatic triacylglycerol lipase: PNLIP, 100339265, 100339512; pancreatic lipase-related protein 1: PNLIPRP1; pancreatic lipase-related protein 2: PNLIPRP2; gastric triacylglycerol lipase: LIPF; patatin-like phospholipase domain-containing protein 2: PNPLA2; hepatic triacylglycerol lipase: LIPC; endothelial lipase: LIPG.
3. 1-Acylglycerol <=> Glycerol. 1-Acylglycerol + H2O <=> Glycerol + Fatty acid (R01351, EC 3.1.1.23). Catalysed by acylglycerol lipase: MGLL (100338398); abhydrolase domain-containing protein 16A: ABHD16A (100341354).

## Propanoyl-CoA metabolism, propanoyl-CoA => succinyl-CoA (module M00741, complete in this genome)
1. Propanoyl-CoA <=> (S)-Methylmalonyl-CoA. ATP + Propanoyl-CoA + HCO3- <=> ADP + Orthophosphate + (S)-Methylmalonyl-CoA (R01859, EC 6.4.1.3). Catalysed by propionyl-CoA carboxylase alpha subunit: PCCA (100357836); propionyl-CoA carboxylase beta subunit: PCCB (100340508).
2. (S)-Methylmalonyl-CoA <=> (R)-Methylmalonyl-CoA. (R)-Methylmalonyl-CoA <=> (S)-Methylmalonyl-CoA (R02765, EC 5.1.99.1). Catalysed by methylmalonyl-CoA/ethylmalonyl-CoA epimerase: MCEE (100343924).
3. (R)-Methylmalonyl-CoA <=> Succinyl-CoA (R00833, EC 5.4.99.2). Catalysed by methylmalonyl-CoA mutase: MMUT (100357233).

## Betaine biosynthesis, choline => betaine (module M00555, complete in this genome)
1. Choline <=> Betaine aldehyde. Choline + Acceptor <=> Betaine aldehyde + Reduced acceptor (R01025, EC 1.1.99.1). Catalysed by choline dehydrogenase: CHDH (100350567).
2. Betaine aldehyde <=> Betaine. Betaine aldehyde + NAD+ + H2O <=> Betaine + NADH + 2 H+ (R02565, EC 1.2.1.8). Catalysed by aldehyde dehydrogenase family 7 member A1: ALDH7A1. Alternatively: Betaine aldehyde + NADP+ + H2O <=> Betaine + NADPH + 2 H+ (R02566, EC 1.2.1.8). Catalysed by aldehyde dehydrogenase family 7 member A1: ALDH7A1.

## Glycosphingolipid biosynthesis, ganglio series, LacCer => GT3 (module M00069, complete in this genome)
1. Lactosylceramide <=> GM3. CMP-N-acetylneuraminate + Lactosylceramide <=> CMP + GM3 (R05937, EC 2.4.3.9). Catalysed by lactosylceramide alpha-2,3-sialyltransferase (sialyltransferase 9): ST3GAL5 (100341761).
2. GM3 <=> GD3. CMP-N-acetylneuraminate + GM3 <=> CMP + GD3 (R05940, EC 2.4.3.8). Catalysed by alpha-N-acetylneuraminate alpha-2,8-sialyltransferase (sialyltransferase 8A): ST8SIA1 (100351155).
3. GD3 <=> GT3. CMP-N-acetylneuraminate + GD3 <=> CMP + GT3 (R05947, EC 2.4.3.8). Catalysed by alpha-N-acetyl-neuraminate alpha-2,8-sialyltransferase (sialyltransferase 8E): ST8SIA5 (100339313); alpha-N-acetylneuraminate alpha-2,8-sialyltransferase (sialyltransferase 8A): ST8SIA1.

## Phosphatidylcholine (PC) biosynthesis, choline => PC (module M00090, complete in this genome)
1. Choline <=> Choline phosphate. ATP + Choline <=> ADP + Choline phosphate (R01021, EC 2.7.1.32). Catalysed by choline/ethanolamine kinase: CHKB (100353391), 103347355.
2. Choline phosphate <=> CDP-choline. CTP + Choline phosphate <=> Diphosphate + CDP-choline (R01890, EC 2.7.7.15). Catalysed by choline-phosphate cytidylyltransferase: PCYT1A (100341798), PCYT1B (100353056).
3. CDP-choline <=> Phosphatidylcholine. CDP-choline + 1,2-Diacyl-sn-glycerol <=> CMP + Phosphatidylcholine (R01321, EC 2.7.8.2). Catalysed by diacylglycerol cholinephosphotransferase: CHPT1 (100353669); choline/ethanolamine phosphotransferase: CEPT1 (100353363).

## Phosphatidylcholine (PC) biosynthesis, PE => PC (module M00091, complete in this genome)
1. Phosphatidylethanolamine <=> Phosphatidyl-N-methylethanolamine. S-Adenosyl-L-methionine + Phosphatidylethanolamine <=> S-Adenosyl-L-homocysteine + Phosphatidyl-N-methylethanolamine (R02056, EC 2.1.1.17). Catalysed by phosphatidylethanolamine/phosphatidyl-N-methylethanolamine N-methyltransferase: PEMT (100342505).
2. Phosphatidyl-N-methylethanolamine <=> Phosphatidyl-N-dimethylethanolamine. S-Adenosyl-L-methionine + Phosphatidyl-N-methylethanolamine <=> S-Adenosyl-L-homocysteine + Phosphatidyl-N-dimethylethanolamine (R03424, EC 2.1.1.71). Catalysed by phosphatidylethanolamine/phosphatidyl-N-methylethanolamine N-methyltransferase: PEMT.
3. Phosphatidyl-N-dimethylethanolamine <=> Phosphatidylcholine. S-Adenosyl-L-methionine + Phosphatidyl-N-dimethylethanolamine <=> S-Adenosyl-L-homocysteine + Phosphatidylcholine (R01320, EC 2.1.1.71). Catalysed by phosphatidylethanolamine/phosphatidyl-N-methylethanolamine N-methyltransferase: PEMT.

## Glycogen biosynthesis, glucose-1P => glycogen/starch (module M00854, complete in this genome)
1. D-Glucose 1-phosphate <=> UDP-glucose. Reaction R00289 (100342649, UGP2), as in step 1 of module M00129.
2. UDP-glucose <=> Amylose. UDP-glucose + Amylose <=> UDP + Amylose (R00292, EC 2.4.1.11). Catalysed by glycogen synthase: GYS1 (100008660), GYS2 (100352840); glycogenin: GYG1 (100009058).
3. From the substrate of step 1: D-Glucose 1-phosphate <=> ADP-glucose. Reaction R00948. No gene is listed for this step.
4. ADP-glucose <=> Amylose. Reaction R02421. No gene is listed for this step.
5. Amylose <=> Starch (R02110, EC 2.4.1.18). Catalysed by 1,4-alpha-glucan branching enzyme: GBE1 (100342646).

## Lipoic acid biosynthesis, animals and bacteria, octanoyl-ACP => dihydrolipoyl-H => dihydrolipoyl-E2 (module M00883, complete in this genome)
1. Octanoyl-[acp] <=> [Glycine cleavage system H]-N6-octanoyl-L-lysine. Octanoyl-[acp] + Glycine cleavage system H <=> [Glycine cleavage system H]-N6-octanoyl-L-lysine + Acyl-carrier protein (R12428, EC 2.3.1.181). Catalysed by lipoyl(octanoyl) transferase 2: LIPT2 (100355836).
2. [Glycine cleavage system H]-N6-octanoyl-L-lysine <=> Dihydrolipoylprotein. [Glycine cleavage system H]-N6-octanoyl-L-lysine + [Fe-S] cluster scaffold protein carrying a [4Fe-4S]2+ cluster + 2 S-Adenosyl-L-methionine + 2 Reduced [2Fe-2S] ferredoxin + 8 H+ <=> Dihydrolipoylprotein + [Fe-S] cluster scaffold protein + 2 Hydrogen sulfide + 4 Fe2+ + 2 L-Methionine + 2 5'-Deoxyadenosine + 2 Oxidized [2Fe-2S] ferredoxin (R12424, EC 2.8.1.8). Catalysed by lipoyl synthase: LIAS (100352822).
3. Dihydrolipoylprotein <=> Enzyme N6-(dihydrolipoyl)lysine. Dihydrolipoylprotein + Lipoyl-carrier protein E2 <=> Glycine cleavage system H + Enzyme N6-(dihydrolipoyl)lysine (R12432, EC 2.3.1.204). Catalysed by lipoyltransferase 1: LIPT1 (100358591).

## Betaine metabolism, animals, betaine => glycine (module M00974, complete in this genome)
1. Betaine <=> N,N-Dimethylglycine. Betaine + L-Homocysteine <=> N,N-Dimethylglycine + L-Methionine (R02821, EC 2.1.1.5). Catalysed by betaine-homocysteine S-methyltransferase: BHMT (100339955).
2. N,N-Dimethylglycine <=> Sarcosine. N,N-Dimethylglycine + Tetrahydrofolate + Electron-transferring flavoprotein <=> Sarcosine + 5,10-Methylenetetrahydrofolate + Reduced electron-transferring flavoprotein (R01565, EC 1.5.8.4). Catalysed by dimethylglycine dehydrogenase: DMGDH (100340207).
3. Sarcosine <=> Glycine. Sarcosine + Tetrahydrofolate + Electron-transferring flavoprotein <=> Glycine + 5,10-Methylenetetrahydrofolate + Reduced electron-transferring flavoprotein (R00611, EC 1.5.8.3). Catalysed by sarcosine dehydrogenase: SARDH (103347198), 103347553.

## GDP-Man biosynthesis, Man => GDP-Man (module M01015, complete in this genome)
1. D-Mannose <=> D-Mannose 6-phosphate. ATP + D-Mannose <=> ADP + D-Mannose 6-phosphate (R01326, EC 2.7.1.1). Catalysed by hexokinase: HK2, HK1, HK3, HKDC1, 103351328, 127488764.
2. D-Mannose 6-phosphate <=> D-Mannose 1-phosphate (R01818, EC 5.4.2.8). Catalysed by phosphomannomutase: PMM2 (100347397), PMM1 (100352206).
3. D-Mannose 1-phosphate <=> GDP-mannose. GTP + D-Mannose 1-phosphate <=> Diphosphate + GDP-mannose (R00885, EC 2.7.7.13). Catalysed by mannose-1-phosphate guanylyltransferase: GMPPA (100351494), GMPPB (100357646).

## GABA biosynthesis, eukaryotes, putrescine => GABA (module M00135, complete in this genome)
1. Putrescine <=> N-Acetylputrescine. Reaction R01156. No gene is listed for this step.
2. N-Acetylputrescine <=> N4-Acetylaminobutanal. N-Acetylputrescine + H2O + Oxygen <=> N4-Acetylaminobutanal + Ammonia + Hydrogen peroxide (R04025, EC 1.4.3.4). Catalysed by monoamine oxidase: MAOA (100345623), MAOB (100357007).
3. N4-Acetylaminobutanal <=> 4-Acetamidobutanoate. N4-Acetylaminobutanal + NAD+ + H2O <=> 4-Acetamidobutanoate + NADH + H+ (R05050, EC 1.2.1.3). Catalysed by aldehyde dehydrogenase (NAD+): ALDH2 (100338523), ALDH3A2 (100338784), ALDH16A1 (100339794), ALDH1B1 (100349628), 127486773; aldehyde dehydrogenase family 9 member A1: ALDH9A1 (100354540); aldehyde dehydrogenase family 7 member A1: ALDH7A1.
4. 4-Acetamidobutanoate <=> 4-Aminobutanoate. Reaction R01987. No gene is listed for this step.

## Lactosylceramide biosynthesis (module M00066, complete in this genome)
1. N-Acylsphingosine <=> Glucosylceramide. UDP-glucose + N-Acylsphingosine <=> UDP + Glucosylceramide (R01497, EC 2.4.1.80). Catalysed by ceramide glucosyltransferase: UGCG (100351712).
2. Glucosylceramide <=> Lactosylceramide. Glucosylceramide + UDP-alpha-D-galactose <=> Lactosylceramide + UDP (R03354, EC 2.4.1.274). Catalysed by beta-1,4-galactosyltransferase 6: B4GALT6 (100348067); beta-1,4-galactosyltransferase 5: B4GALT5 (100351465).

## Glutathione biosynthesis, glutamate => glutathione (module M00118, complete in this genome)
1. L-Glutamate <=> gamma-L-Glutamyl-L-cysteine. ATP + L-Glutamate + L-Cysteine <=> ADP + Orthophosphate + gamma-L-Glutamyl-L-cysteine (R00894, EC 6.3.2.2). Catalysed by glutamate---cysteine ligase catalytic subunit: GCLC (100342383); glutamate---cysteine ligase regulatory subunit: GCLM (100352174).
2. gamma-L-Glutamyl-L-cysteine <=> Glutathione. ATP + gamma-L-Glutamyl-L-cysteine + Glycine <=> ADP + Orthophosphate + Glutathione (R00497, EC 6.3.2.3). Catalysed by glutathione synthase: GSS (100345744).

## Cholecalciferol biosynthesis (module M00103, complete in this genome)
1. 7-Dehydrocholesterol <=> Vitamin D3. 7-Dehydrocholesterol + hn <=> Vitamin D3 (R03311). Non-enzymatic.
2. Vitamin D3 <=> Calcidiol. Calcidiol + [Oxidized NADPH---hemoprotein reductase] + H2O <=> Vitamin D3 + [Reduced NADPH---hemoprotein reductase] + Oxygen (R03611, EC 1.14.14.24). Catalysed by vitamin D 25-hydroxylase: CYP2R1 (100353077).
3. Calcidiol <=> Calcitriol. Calcidiol + 2 Reduced adrenal ferredoxin + 2 H+ + Oxygen <=> Calcitriol + Oxidized adrenal ferredoxin + H2O (R03610, EC 1.14.15.18). Catalysed by calcidiol 1-monooxygenase (25-hydroxyvitamin D3 1alpha-hydroxylase): CYP27B1 (100341053).

## Sphingosine degradation (module M00100, complete in this genome)
1. Sphingosine <=> Sphingosine 1-phosphate. Sphingosine + ATP <=> Sphingosine 1-phosphate + ADP (R01926, EC 2.7.1.91). Catalysed by sphingosine kinase: SPHK1 (100357790), SPHK2 (103346370).
2. Sphingosine 1-phosphate <=> Ethanolamine phosphate. Sphingosine 1-phosphate <=> Ethanolamine phosphate + Hexadecenal (R06516, EC 4.1.2.27). Catalysed by sphinganine-1-phosphate aldolase: SGPL1 (100338930).

## Glycosphingolipid biosynthesis, globo-series, LacCer => Gb4Cer (module M00068, complete in this genome)
1. Lactosylceramide <=> Globotriaosylceramide. UDP-D-galactose + Lactosylceramide <=> UDP + Globotriaosylceramide (R05960, EC 2.4.1.228). Catalysed by lactosylceramide 4-alpha-galactosyltransferase: A4GALT (100347783).
2. Globotriaosylceramide <=> Globoside. UDP-N-acetyl-D-galactosamine + Globotriaosylceramide <=> UDP + Globoside (R05962, EC 2.4.1.79). Catalysed by galactosylgalactosylglucosylceramide beta-D-acetylgalactosaminyltransferase: B3GALNT1 (100352272).

## Glycosphingolipid biosynthesis, lacto-series, LacCer => Lc4Cer (module M00070, complete in this genome)
1. Lactosylceramide <=> Lc3Cer. UDP-N-acetyl-D-glucosamine + Lactosylceramide <=> UDP + Lc3Cer (R05971, EC 2.4.1.206). Catalysed by beta-1,3-N-acetylglucosaminyltransferase 5: B3GNT5 (100352940).
2. Lc3Cer <=> Lc4Cer. UDP-D-galactose + Lc3Cer <=> UDP + Lc4Cer (R06006, EC 2.4.1.86). Catalysed by beta-1,3-galactosyltransferase 5: B3GALT5 (100341325); beta-1,3-galactosyltransferase 1: B3GALT1 (100338140); beta-1,3-galactosyltransferase 2: B3GALT2 (100348508).

## Chondroitin sulfate degradation (module M00077, complete in this genome)
1. (GalNAc)2 (GlcA)1 (S)2 <=> (GalNAc)2 (GlcA)1 (S)1. G12336 + H2O <=> G13043 + Sulfate (R07823, EC 3.1.6.12). Catalysed by arylsulfatase B: ARSB (103346484).
2. (GalNAc)2 (GlcA)1 (S)1 <=> DWA-2. G13043 + H2O <=> DWA-2 + N-Acetylgalactosamine (R07824, EC 3.2.1.35). Catalysed by hyaluronoglucosaminidase: HYAL2 (100009375), SPAM1 (100009391), 100337723, 100337977, HYAL3 (100339482), HYAL1 (100339732).

## Glycogen degradation, glycogen => glucose-6P (module M00855, complete in this genome)
1. Starch <=> D-Glucose 1-phosphate. Starch + Orthophosphate <=> Amylose + D-Glucose 1-phosphate (R02111, EC 2.4.1.1). Catalysed by glycogen phosphorylase: PYGM (100008972), PYGB (100342407), PYGL (100347428); glycogen debranching enzyme: AGL (100009066).
2. D-Glucose 1-phosphate <=> D-Glucose 6-phosphate (R08639, EC 5.4.2.2). Catalysed by phosphoglucomutase: PGM1 (100009155).

## GDP-L-Fuc biosynthesis, GDP-Man => GDP-L-Fuc (module M01016, complete in this genome)
1. GDP-mannose <=> GDP-4-dehydro-6-deoxy-D-mannose. GDP-mannose <=> GDP-4-dehydro-6-deoxy-D-mannose + H2O (R00888, EC 4.2.1.47). Catalysed by GDPmannose 4,6-dehydratase: GMDS (100354226).
2. GDP-4-dehydro-6-deoxy-D-mannose <=> GDP-L-fucose. GDP-L-fucose + NADP+ <=> GDP-4-dehydro-6-deoxy-D-mannose + NADPH + H+ (R05692, EC 1.1.1.271). Catalysed by GDP-L-fucose synthase: GFUS (103347029).

## GDP-L-Fuc biosynthesis, L-Fuc => GDP-L-Fuc (module M01001, complete in this genome)
1. L-Fucose <=> L-Fucose 1-phosphate. ATP + L-Fucose <=> ADP + L-Fucose 1-phosphate (R03161, EC 2.7.1.52). Catalysed by fucokinase: FCSK (100348059).
2. L-Fucose 1-phosphate <=> GDP-L-fucose. GTP + L-Fucose 1-phosphate <=> Diphosphate + GDP-L-fucose (R01951, EC 2.7.7.30). Catalysed by fucose-1-phosphate guanylyltransferase: FPGT (100533991).

## Bile acid biosynthesis, cholesterol => cholate/chenodeoxycholate (module M00104, partly present)
1. Cholesterol <=> 7alpha-Hydroxycholesterol. Cholesterol + Oxygen + [Reduced NADPH---hemoprotein reductase] <=> 7alpha-Hydroxycholesterol + [Oxidized NADPH---hemoprotein reductase] + H2O (R01463, EC 1.14.14.23). Catalysed by cholesterol 7alpha-monooxygenase: CYP7A1 (100328551).
2. 7alpha-Hydroxycholesterol <=> 7alpha-Hydroxycholest-4-en-3-one. 7alpha-Hydroxycholesterol + NAD+ <=> 7alpha-Hydroxycholest-4-en-3-one + NADH + H+ (R04263, EC 1.1.1.181). Catalysed by cholest-5-ene-3beta,7alpha-diol 3beta-dehydrogenase: HSD3B7 (100353878).
3. 7alpha-Hydroxycholest-4-en-3-one <=> 4-Cholesten-7alpha,12alpha-diol-3-one. 7alpha-Hydroxycholest-4-en-3-one + [Reduced NADPH---hemoprotein reductase] + Oxygen <=> 4-Cholesten-7alpha,12alpha-diol-3-one + [Oxidized NADPH---hemoprotein reductase] + H2O (R04826, EC 1.14.14.139). Catalysed by sterol 12-alpha-hydroxylase: CYP8B1 (100009301).
4. 4-Cholesten-7alpha,12alpha-diol-3-one <=> 7alpha,12alpha-Dihydroxy-5beta-cholestan-3-one. 7alpha,12alpha-Dihydroxy-5beta-cholestan-3-one + NADP+ <=> 4-Cholesten-7alpha,12alpha-diol-3-one + NADPH + H+ (R04823, EC 1.3.1.3). Catalysed by 3-oxo-5-beta-steroid 4-dehydrogenase: AKR1D1 (100008612), 100343388.
5. 7alpha,12alpha-Dihydroxy-5beta-cholestan-3-one <=> 3alpha,7alpha,12alpha-Trihydroxy-5beta-cholestane. Reaction R04824 or R04825. No gene is listed for this step.
6. 3alpha,7alpha,12alpha-Trihydroxy-5beta-cholestane <=> 3alpha,7alpha,12alpha,26-Tetrahydroxy-5beta-cholestane. 3alpha,7alpha,12alpha-Trihydroxy-5beta-cholestane + Oxygen + 2 H+ + 2 Reduced adrenal ferredoxin <=> 3alpha,7alpha,12alpha,26-Tetrahydroxy-5beta-cholestane + H2O + 2 Oxidized adrenal ferredoxin (R04807, EC 1.14.15.15). Catalysed by cholestanetriol 26-monooxygenase: CYP27A1 (100348736).
7. 3alpha,7alpha,12alpha,26-Tetrahydroxy-5beta-cholestane <=> 3alpha,7alpha,12alpha-Trihydroxy-5beta-cholestan-26-al (R08759, EC 1.14.15.15). Catalysed by cholestanetriol 26-monooxygenase: CYP27A1.
8. 3alpha,7alpha,12alpha-Trihydroxy-5beta-cholestan-26-al <=> 3alpha,7alpha,12alpha-Trihydroxy-5beta-cholestanoate. 3alpha,7alpha,12alpha-Trihydroxy-5beta-cholestan-26-al + Oxygen + 2 H+ + 2 Reduced adrenal ferredoxin <=> 3alpha,7alpha,12alpha-Trihydroxy-5beta-cholestanoate + H2O + 2 Oxidized adrenal ferredoxin (R08761, EC 1.14.15.15). Catalysed by cholestanetriol 26-monooxygenase: CYP27A1.
9. 3alpha,7alpha,12alpha-Trihydroxy-5beta-cholestanoate <=> (25R)-3alpha,7alpha,12alpha-Trihydroxy-5beta-cholestan-26-oyl-CoA. 3alpha,7alpha,12alpha-Trihydroxy-5beta-cholestanoate + ATP + CoA <=> (25R)-3alpha,7alpha,12alpha-Trihydroxy-5beta-cholestan-26-oyl-CoA + AMP + Diphosphate (R08733, EC 6.2.1.7). Catalysed by solute carrier family 27 (fatty acid transporter), member 5: SLC27A5.
10. (25R)-3alpha,7alpha,12alpha-Trihydroxy-5beta-cholestan-26-oyl-CoA <=> (25S)-3alpha,7alpha,12alpha-Trihydroxy-5beta-cholestan-26-oyl-CoA (R08734, EC 5.1.99.4). Catalysed by alpha-methylacyl-CoA racemase: AMACR (100358429).
11. (25S)-3alpha,7alpha,12alpha-Trihydroxy-5beta-cholestan-26-oyl-CoA <=> (24E)-3alpha,7alpha,12alpha-Trihydroxy-5beta-cholest-24-enoyl-CoA. Reaction R08735 (ACOX2), as in step 1 of module M00862.
12. (24E)-3alpha,7alpha,12alpha-Trihydroxy-5beta-cholest-24-enoyl-CoA <=> (24R,25R)-3alpha,7alpha,12alpha,24-Tetrahydroxy-5beta-cholestanoyl-CoA. Reaction R04813 (HSD17B4), as in step 2 of module M00862.
13. (24R,25R)-3alpha,7alpha,12alpha,24-Tetrahydroxy-5beta-cholestanoyl-CoA <=> 3alpha,7alpha,12alpha-Trihydroxy-5beta-24-oxocholestanoyl-CoA. Reaction R04812 (HSD17B4), as in step 3 of module M00862.
14. 3alpha,7alpha,12alpha-Trihydroxy-5beta-24-oxocholestanoyl-CoA <=> Choloyl-CoA. Reaction R03719 (SCP2), as in step 4 of module M00862.
15. Choloyl-CoA <=> Cholic acid. Choloyl-CoA + H2O <=> Cholic acid + CoA (R07296, EC 3.1.2.27). Catalysed by bile acid-CoA:amino acid N-acyltransferase: 100348617, 100350133, 100350872; acyl-CoA thioesterase 8: ACOT8 (100338853).
16. From the product of step 2: 7alpha-Hydroxycholest-4-en-3-one <=> 7alpha-Hydroxy-5beta-cholestan-3-one. 7alpha-Hydroxy-5beta-cholestan-3-one + NADP+ <=> 7alpha-Hydroxycholest-4-en-3-one + NADPH + H+ (R04817, EC 1.3.1.3). Catalysed by 3-oxo-5-beta-steroid 4-dehydrogenase: AKR1D1, 100343388.
17. 7alpha-Hydroxy-5beta-cholestan-3-one <=> 3alpha,7alpha-Dihydroxy-5beta-cholestane. Reaction R04818 or R04819. No gene is listed for this step.
18. 3alpha,7alpha-Dihydroxy-5beta-cholestane <=> 3alpha,7alpha,26-Trihydroxy-5beta-cholestane. 3alpha,7alpha-Dihydroxy-5beta-cholestane + Oxygen + 2 H+ + 2 Reduced adrenal ferredoxin <=> 3alpha,7alpha,26-Trihydroxy-5beta-cholestane + H2O + 2 Oxidized adrenal ferredoxin (R04806, EC 1.14.15.15). Catalysed by cholestanetriol 26-monooxygenase: CYP27A1.
19. 3alpha,7alpha,26-Trihydroxy-5beta-cholestane <=> 3alpha,7alpha-Dihydroxy-5beta-cholestan-26-al (R08758, EC 1.14.15.15). Catalysed by cholestanetriol 26-monooxygenase: CYP27A1.
20. 3alpha,7alpha-Dihydroxy-5beta-cholestan-26-al <=> 3alpha,7alpha-Dihydroxy-5beta-cholestanate. 3alpha,7alpha-Dihydroxy-5beta-cholestan-26-al + Oxygen + 2 H+ + 2 Reduced adrenal ferredoxin <=> 3alpha,7alpha-Dihydroxy-5beta-cholestanate + H2O + 2 Oxidized adrenal ferredoxin (R08760, EC 1.14.15.15). Catalysed by cholestanetriol 26-monooxygenase: CYP27A1.
21. 3alpha,7alpha-Dihydroxy-5beta-cholestanate <=> (25R)-3alpha,7alpha-Dihydroxy-5beta-cholestanoyl-CoA. 3alpha,7alpha-Dihydroxy-5beta-cholestanate + ATP + CoA <=> (25R)-3alpha,7alpha-Dihydroxy-5beta-cholestanoyl-CoA + AMP + Diphosphate (R08738, EC 6.2.1.7). Catalysed by solute carrier family 27 (fatty acid transporter), member 5: SLC27A5.
22. (25R)-3alpha,7alpha-Dihydroxy-5beta-cholestanoyl-CoA <=> (25S)-3alpha,7alpha-Dihydroxy-5beta-cholestanoyl-CoA (R08739, EC 5.1.99.4). Catalysed by alpha-methylacyl-CoA racemase: AMACR.
23. (25S)-3alpha,7alpha-Dihydroxy-5beta-cholestanoyl-CoA <=> (24E)-3alpha,7alpha-Dihydroxy-5beta-cholest-24-enoyl-CoA. Reaction R08740 (ACOX2), as in step 5 of module M00862.
24. (24E)-3alpha,7alpha-Dihydroxy-5beta-cholest-24-enoyl-CoA <=> (24R,25R)-3alpha,7alpha,24-Trihydroxy-5beta-cholestanoyl-CoA. Reaction R04809 (HSD17B4), as in step 6 of module M00862.
25. (24R,25R)-3alpha,7alpha,24-Trihydroxy-5beta-cholestanoyl-CoA <=> 3alpha,7alpha-Dihydroxy-5beta-24-oxocholestanoyl-CoA. Reaction R04810 (HSD17B4), as in step 7 of module M00862.
26. 3alpha,7alpha-Dihydroxy-5beta-24-oxocholestanoyl-CoA <=> Chenodeoxycholoyl-CoA. Reaction R04811 (SCP2), as in step 8 of module M00862.
27. Chenodeoxycholoyl-CoA <=> Chenodeoxycholate. Chenodeoxycholate + CoA <=> Chenodeoxycholoyl-CoA + H2O (R03974, EC 3.1.2.27). Catalysed by bile acid-CoA:amino acid N-acyltransferase: 100348617, 100350133, 100350872; acyl-CoA thioesterase 8: ACOT8.

## Cholesterol biosynthesis, FPP => cholesterol (module M00101, partly present)
1. trans,trans-Farnesyl diphosphate <=> Presqualene diphosphate. 2 trans,trans-Farnesyl diphosphate <=> Diphosphate + Presqualene diphosphate (R00702, EC 2.5.1.21). Catalysed by farnesyl-diphosphate farnesyltransferase: FDFT1 (100345480).
2. Presqualene diphosphate <=> Squalene. Presqualene diphosphate + NADPH + H+ <=> Diphosphate + Squalene + NADP+ (R02872, EC 2.5.1.21). Catalysed by farnesyl-diphosphate farnesyltransferase: FDFT1.
3. Squalene <=> (S)-2,3-Epoxysqualene. Squalene + Oxygen + [Reduced NADPH---hemoprotein reductase] <=> (S)-2,3-Epoxysqualene + [Oxidized NADPH---hemoprotein reductase] + H2O (R02874, EC 1.14.14.17). Catalysed by squalene monooxygenase: SQLE (100356021).
4. (S)-2,3-Epoxysqualene <=> Lanosterol (R03199, EC 5.4.99.7). Catalysed by lanosterol synthase: LSS (100359315).
5. Lanosterol <=> 4,4-Dimethyl-5alpha-cholesta-8,14,24-trien-3beta-ol. Lanosterol + 3 [Reduced NADPH---hemoprotein reductase] + 3 Oxygen <=> 4,4-Dimethyl-5alpha-cholesta-8,14,24-trien-3beta-ol + Formate + 3 [Oxidized NADPH---hemoprotein reductase] + 4 H2O (R05640, EC 1.14.14.154). Catalysed by sterol 14alpha-demethylase: CYP51A1 (100355623).
6. 4,4-Dimethyl-5alpha-cholesta-8,14,24-trien-3beta-ol <=> 14-Demethyllanosterol. 14-Demethyllanosterol + NADP+ <=> 4,4-Dimethyl-5alpha-cholesta-8,14,24-trien-3beta-ol + NADPH + H+ (R05639, EC 1.3.1.70). Catalysed by Delta14-sterol reductase: TM7SF2 (100354153); Delta14-sterol reductase (lamin-B receptor): LBR (100345014).
7. 14-Demethyllanosterol <=> 4alpha-Methylzymosterol-4-carboxylate. 14-Demethyllanosterol + 6 Ferrocytochrome b5 + 3 Oxygen + 6 H+ <=> 4alpha-Methylzymosterol-4-carboxylate + 6 Ferricytochrome b5 + 4 H2O (R07509, EC 1.14.18.9). Catalysed by methylsterol monooxygenase: MSMO1 (100343167), 127489716.
8. 4alpha-Methylzymosterol-4-carboxylate <=> 3-Keto-4-methylzymosterol. 4alpha-Methylzymosterol-4-carboxylate + NADP+ <=> 3-Keto-4-methylzymosterol + NADPH + H+ + CO2 (R07494, EC 1.1.1.170). Catalysed by sterol-4alpha-carboxylate 3-dehydrogenase (decarboxylating): NSDHL (100351296).
9. 3-Keto-4-methylzymosterol <=> 4alpha-Methylzymosterol. 3-Keto-4-methylzymosterol + NADPH + H+ <=> 4alpha-Methylzymosterol + NADP+ (R07495, EC 1.1.1.270). Catalysed by 17beta-estradiol 17-dehydrogenase / 3beta-hydroxysteroid 3-dehydrogenase: HSD17B7 (100008778), 100349261.
10. 4alpha-Methylzymosterol <=> 4alpha-Carboxy-5alpha-cholesta-8,24-dien-3beta-ol. 4alpha-Methylzymosterol + 6 Ferrocytochrome b5 + 3 Oxygen + 6 H+ <=> 4alpha-Carboxy-5alpha-cholesta-8,24-dien-3beta-ol + 6 Ferricytochrome b5 + 4 H2O (R12403, EC 1.14.18.9). Catalysed by methylsterol monooxygenase: MSMO1, 127489716.
11. 4alpha-Carboxy-5alpha-cholesta-8,24-dien-3beta-ol <=> Zymosterone. 4alpha-Carboxy-5alpha-cholesta-8,24-dien-3beta-ol + NADP+ <=> Zymosterone + NADPH + H+ + CO2 (R12404, EC 1.1.1.170). Catalysed by sterol-4alpha-carboxylate 3-dehydrogenase (decarboxylating): NSDHL.
12. Zymosterone <=> Zymosterol. Zymosterone + NADPH + H+ <=> Zymosterol + NADP+ (R12405, EC 1.1.1.270). Catalysed by 17beta-estradiol 17-dehydrogenase / 3beta-hydroxysteroid 3-dehydrogenase: HSD17B7, 100349261.
13. Zymosterol <=> 5alpha-Cholest-8-en-3beta-ol. Zymosterol + NADPH + H+ <=> 5alpha-Cholest-8-en-3beta-ol + NADP+ (R07498, EC 1.3.1.72). Catalysed by Delta24-sterol reductase: DHCR24 (100339404).
14. 5alpha-Cholest-8-en-3beta-ol <=> Lathosterol. Lathosterol <=> 5alpha-Cholest-8-en-3beta-ol (R03353, EC 5.3.3.5). Catalysed by cholestenol Delta-isomerase: EBP (100343087).
15. Lathosterol <=> 7-Dehydrocholesterol. Lathosterol + 2 Ferrocytochrome b5 + Oxygen + 2 H+ <=> 7-Dehydrocholesterol + 2 Ferricytochrome b5 + 2 H2O (R07215, EC 1.14.19.20). Catalysed by Delta7-sterol 5-desaturase: SC5D (100358493).
16. 7-Dehydrocholesterol <=> Cholesterol. Reaction R01451 or R01456. No gene is listed for this step.

## Photorespiration (module M00532, partly present)
1. D-Ribulose 1,5-bisphosphate <=> 2-Phosphoglycolate + 3-Phospho-D-glycerate. Reaction R03140. No gene is listed for this step.
2. 2-Phosphoglycolate <=> Glycolate. 2-Phosphoglycolate + H2O <=> Glycolate + Orthophosphate (R01334, EC 3.1.3.18). Catalysed by phosphoglycolate phosphatase: PGP (127488192).
3. Glycolate + Oxygen <=> Glyoxylate + Hydrogen peroxide (R00475, EC 1.1.3.15). Catalysed by (S)-2-hydroxy-acid oxidase: HAO1 (100342279), HAO2 (100344834).
4. Hydrogen peroxide => Oxygen. 2 Hydrogen peroxide <=> Oxygen + 2 H2O (R00009, EC 1.11.1.6). Catalysed by catalase: CAT (100340891).
5. From the product of step 3: Glyoxylate + L-Glutamate <=> 2-Oxoglutarate + Glycine. Glycine + 2-Oxoglutarate <=> Glyoxylate + L-Glutamate (R00372, EC 2.6.1.44). Catalysed by alanine-glyoxylate transaminase / (R)-3-amino-2-methylpropionate-pyruvate transaminase: AGXT2 (100352336); alanine-glyoxylate transaminase / serine-glyoxylate transaminase / serine-pyruvate transaminase: AGXT (100009147).
- Alternative to step 5: Glyoxylate <=> Glycine. L-Alanine + Glyoxylate <=> Pyruvate + Glycine (R00369, EC 2.6.1.44). Catalysed by alanine-glyoxylate transaminase / (R)-3-amino-2-methylpropionate-pyruvate transaminase: AGXT2; alanine-glyoxylate transaminase / serine-glyoxylate transaminase / serine-pyruvate transaminase: AGXT.
6. Glycine <=> L-Serine. Reaction R00945 (SHMT2, SHMT1), as in step 1 of module M00141.
7. L-Serine + Glyoxylate <=> Hydroxypyruvate + Glycine (R00588, EC 2.6.1.45). Catalysed by alanine-glyoxylate transaminase / serine-glyoxylate transaminase / serine-pyruvate transaminase: AGXT.
8. Hydroxypyruvate <=> D-Glycerate. D-Glycerate + NAD+ <=> Hydroxypyruvate + NADH + H+ (R01388, EC 1.1.1.81). Catalysed by glyoxylate/hydroxypyruvate reductase: GRHPR (100347792). Alternatively: D-Glycerate + NADP+ <=> Hydroxypyruvate + NADPH + H+ (R01392, EC 1.1.1.79, 1.1.1.81). Catalysed by glyoxylate/hydroxypyruvate reductase: GRHPR.
9. D-Glycerate <=> 3-Phospho-D-glycerate. Reaction R01514. No gene is listed for this step.
10. From the product of step 7: Glycine <=> Ammonia. Reaction R01221 (GLDC, DLD, 100358789, AMT, GCSH, 100338632, 100338787, 100351120, 103350231, 103352010, 108175835), as in step 4 of module M00621.

## Tetrahydrofolate biosynthesis, GTP => THF (module M00126, partly present)
1. GTP <=> Formamidopyrimidine nucleoside triphosphate. Reaction R00428 (GCH1), as in step 1 of module M00842.
2. Formamidopyrimidine nucleoside triphosphate <=> 2,5-Diaminopyrimidine nucleoside triphosphate. Reaction R05046 (GCH1), as in step 2 of module M00842.
3. 2,5-Diaminopyrimidine nucleoside triphosphate <=> 2,5-Diamino-6-(5'-triphosphoryl-3',4'-trihydroxy-2'-oxopentyl)-amino-4-oxopyrimidine. Reaction R05048 (GCH1), as in step 3 of module M00842.
4. 2,5-Diamino-6-(5'-triphosphoryl-3',4'-trihydroxy-2'-oxopentyl)-amino-4-oxopyrimidine <=> 7,8-Dihydroneopterin 3'-triphosphate. Reaction R04639 (GCH1), as in step 4 of module M00842.
5. 7,8-Dihydroneopterin 3'-triphosphate <=> Dihydroneopterin phosphate. Reaction R04638. No gene is listed for this step.
6. Dihydroneopterin phosphate <=> 7,8-Dihydroneopterin. Reaction R04621. No gene is listed for this step.
- Alternative to steps 5-6: 7,8-Dihydroneopterin 3'-triphosphate <=> 7,8-Dihydroneopterin. 7,8-Dihydroneopterin 3'-triphosphate + 3 H2O <=> 7,8-Dihydroneopterin + 3 Orthophosphate (R04620, EC 3.1.3.1). Catalysed by alkaline phosphatase: ALPL (100341109), 100347353, 100351862, ALPI (100352107).
7. 7,8-Dihydroneopterin <=> 6-(Hydroxymethyl)-7,8-dihydropterin. Reaction R03504. No gene is listed for this step.
8. 6-(Hydroxymethyl)-7,8-dihydropterin <=> 6-Hydroxymethyl-7,8-dihydropterin diphosphate. Reaction R03503. No gene is listed for this step.
9. From the product of step 7: 6-(Hydroxymethyl)-7,8-dihydropterin <=> Dihydropteroate. Reaction R03066. No gene is listed for this step.
10. From the product of step 8: 6-Hydroxymethyl-7,8-dihydropterin diphosphate <=> Dihydropteroate. Reaction R03067. No gene is listed for this step.
11. Dihydropteroate <=> Dihydrofolate. ATP + Dihydropteroate + L-Glutamate <=> ADP + Orthophosphate + Dihydrofolate (R02237, EC 6.3.2.17). Catalysed by folylpolyglutamate synthase: 100338790, FPGS (100357704).
12. Dihydrofolate <=> Tetrahydrofolate. Tetrahydrofolate + NAD+ <=> Dihydrofolate + NADH + H+ (R00936, EC 1.5.1.3). Catalysed by dihydrofolate reductase: 100350326, DHFR (100359209), 103350105. Alternatively: Tetrahydrofolate + NADP+ <=> Dihydrofolate + NADPH + H+ (R00939, EC 1.5.1.3). Catalysed by dihydrofolate reductase: 100350326, DHFR, 103350105.

## NAD biosynthesis, tryptophan => quinolinate => NAD (module M00912, partly present)
1. L-Tryptophan <=> L-Formylkynurenine. Reaction R00678 (TDO2, IDO2, IDO1), as in step 1 of module M00038.
2. L-Formylkynurenine <=> L-Kynurenine. Reaction R01959 (AFMID), as in step 2 of module M00038.
3. L-Kynurenine <=> 3-Hydroxy-L-kynurenine. Reaction R01960 (KMO), as in step 3 of module M00038.
4. 3-Hydroxy-L-kynurenine <=> 3-Hydroxyanthranilate. Reaction R02668 (KYNU), as in step 4 of module M00038.
5. 3-Hydroxyanthranilate <=> 2-Amino-3-carboxymuconate semialdehyde. Reaction R02665 (HAAO), as in step 5 of module M00038.
